# Cardiolipin Biosynthesis CL(i-12:0/a-15:0/i-14:0/i-13:0)[rac] (SMP0415752)

Organism: Mus musculus
Category: Metabolite Pathway / Metabolic

## Summary
Cardiolipin (CL) is an important component of the inner mitochondrial membrane where it constitutes about 20% of the total lipid composition. It is essential for the optimal function of numerous enzymes that are involved in mitochondrial energy metabolism (Wikipedia). Cardiolipin biosynthesis occurs mainly in the mitochondria, but there also exists an alternative synthesis route for CDP-diacylglycerol that takes place in the endoplasmic reticulum. This second route may supplement this pathway. All membrane-localized enzymes are coloured dark green in the image. First, dihydroxyacetone phosphate (or glycerone phosphate) from glycolysis is used by the cytosolic enzyme glycerol-3-phosphate dehydrogenase [NAD(+)] to synthesize sn-glycerol 3-phosphate. Second, the mitochondrial outer membrane enzyme glycerol-3-phosphate acyltransferase esterifies an acyl-group to the sn-1 position of sn-glycerol 3-phosphate to form 1-acyl-sn-glycerol 3-phosphate (lysophosphatidic acid or LPA). Third, the enzyme 1-acyl-sn-glycerol-3-phosphate acyltransferase converts LPA into phosphatidic acid (PA or 1,2-diacyl-sn-glycerol 3-phosphate) by esterifying an acyl-group to the sn-2 position of the glycerol backbone. PA is then transferred to the inner mitochondrial membrane to continue cardiolipin synthesis. Fourth, magnesium-dependent phosphatidate cytidylyltransferase catalyzes the conversion of PA into CDP-diacylglycerol. Fifth, CDP-diacylglycerol--glycerol-3-phosphate 3-phosphatidyltransferase synthesizes phosphatidylglycerophosphate (PGP). Sixth, phosphatidylglycerophosphatase and protein-tyrosine phosphatase dephosphorylates PGP to form phosphatidylglycerol (PG). Last, cardiolipin synthase catalyzes the synthesis of cardiolipin by transferring a phosphatidyl group from a second CDP-diacylglycerol to PG. It requires a divalent metal cation cofactor.

## References
PMID 3027100, PMID 3755721, PMID 3015943, PMID 1721057, PMID 16682971, PMID 16141072